One subsystem of Borkfalkia_sp904373255_corn_gapFilled_adapted (ParkinsonLab/Chicken_microbiome), a genome-scale metabolic model of an organism or community that the file does not name: 3 reactions and 2 genes.

reaction | equation | compartment | EC | gene rule | PMID
1-Deoxy-D-xylulose-5-phosphate pyruvate-lyase (carboxylating) | Pyruvate + H+ + Glyceraldehyde3-phosphate => CO2 + 1-deoxy-D-xylulose5-phosphate | cytosol | 2.2.1.7, 4.1.3.37 | k141_345_347_1936 | -
RXN-9787 | L-Cysteine + a [ThiI sulfur-carrier protein]-L-cysteine => L-Alanine + a ThiI persulfide | cytosol | 2.8.1.7 | k141_169_3320_2148 | -
RXN-9788 | a ThiI persulfide + Adenylated-ThiS-Proteins + 2 Reducedferredoxin => AMP + a [ThiI sulfur-carrier protein]-L-cysteine + C-terminal Gly-NH-CH(2)-C(O)SH residue + 2 Oxidizedferredoxin | cytosol | 2.8.1.7 | k141_169_3320_2148 | -

Subsystem: thiazole component of thiamine diphosphate biosynthesis I